# Cardiolipin Biosynthesis CL(i-13:0/i-21:0/a-21:0/i-16:0) (SMP0059923, PW060869)

Organism: Homo sapiens
Category: Disease

## Summary
Cardiolipin (CL) is an important component of the inner mitochondrial membrane where it constitutes about 20% of the total lipid composition. It is essential for the optimal function of numerous enzymes that are involved in mitochondrial energy metabolism. (Wikipedia) Cardiolipin biosynthesis occurs mainly in the mitochondria, but there also exists an alternative synthesis route for CDP-diacylglycerol that takes place in the endoplasmic reticulum. This second route may supplement this pathway. All membrane-localized enzymes are coloured dark green in the image. First, dihydroxyacetone phosphate (or glycerone phosphate) from glycolysis is used by the cytosolic enzyme glycerol-3-phosphate dehydrogenase [NAD(+)] to synthesize sn-glycerol 3-phosphate. Second, the mitochondrial outer membrane enzyme glycerol-3-phosphate acyltransferase esterifies an acyl-group to the sn-1 position of sn-glycerol 3-phosphate to form 1-acyl-sn-glycerol 3-phosphate (lysophosphatidic acid or LPA). Third, the enzyme 1-acyl-sn-glycerol-3-phosphate acyltransferase converts LPA into phosphatidic acid (PA or 1,2-diacyl-sn-glycerol 3-phosphate) by esterifying an acyl-group to the sn-2 position of the glycerol backbone. PA is then transferred to the inner mitochondrial membrane to continue cardiolipin synthesis. Fourth, magnesium-dependent phosphatidate cytidylyltransferase catalyzes the conversion of PA into CDP-diacylglycerol. Fifth, CDP-diacylglycerol--glycerol-3-phosphate 3-phosphatidyltransferase synthesizes phosphatidylglycerophosphate (PGP). Sixth, phosphatidylglycerophosphatase and protein-tyrosine phosphatase dephosphorylates PGP to form phosphatidylglycerol (PG). Last, cardiolipin synthase catalyzes the synthesis of cardiolipin by transferring a phosphatidyl group from a second CDP-diacylglycerol to PG. It requires a divalent metal cation cofactor. Newly synthesized cardiolipins undergo remodeling, a process carried out by the enzyme tafazzin. A mutated tafazzin gene disrupts this post-synthetic remodeling and causes Barth syndrome (BTHS), an X-linked human disease (PMID: 16973164). BTHS patients seem to lack acyl specificity and consequently, many potential cardiolipin species can exist (PMID: 16226238).

## Reactions
1. NADH + Dihydroxyacetone phosphate + Hydrogen Ion => NAD + Glycerol 3-phosphate; catalysed by Glycerol-3-phosphate dehydrogenase [NAD(+)], cytoplasmic (GPD1)
2. Isotridecanoyl-CoA + Glycerol 3-phosphate => Coenzyme A + LPA(i-13:0/0:0); catalysed by Glycerol-3-phosphate acyltransferase 1, mitochondrial (GPAM)
3. LPA(i-13:0/0:0) + Isoheneicosanoyl-CoA => Coenzyme A + PA(i-13:0/i-21:0); catalysed by 1-acyl-sn-glycerol-3-phosphate acyltransferase epsilon (AGPAT5)
4. Cytidine triphosphate + PA(i-13:0/i-21:0) => CDP-DG(i-13:0/i-21:0) + Pyrophosphate; catalysed by Phosphatidate cytidylyltransferase 2 (CDS2); EC 2.7.7.41
5. CDP-DG(i-13:0/i-21:0) + Glycerol 3-phosphate => Cytidine monophosphate + PGP(i-13:0/i-21:0); catalysed by CDP-diacylglycerol--glycerol-3-phosphate 3-phosphatidyltransferase, mitochondrial (PGS1); EC 2.7.8.5
6. PGP(i-13:0/i-21:0) + Water => PG(i-13:0/i-21:0) + Phosphate; catalysed by Phosphatidylglycerophosphatase and protein-tyrosine phosphatase 1 (PTPMT1)
7. PG(i-13:0/i-21:0) + CDP-DG(a-21:0/i-16:0) => Cytidine monophosphate + CL(i-13:0/i-21:0/a-21:0/i-16:0); catalysed by Cardiolipin synthase (CRLS1)

## Linked pathways
Glycolysis via Dihydroxyacetone phosphate

## Proteins
Phosphatidate cytidylyltransferase 2 (CDS2, O95674); Cardiolipin synthase (CRLS1, Q9UJA2); CDP-diacylglycerol--glycerol-3-phosphate 3-phosphatidyltransferase, mitochondrial (PGS1, Q32NB8); Glycerol-3-phosphate acyltransferase 1, mitochondrial (GPAM, Q9HCL2); Glycerol-3-phosphate dehydrogenase [NAD(+)], cytoplasmic (GPD1, P21695); Phosphatidylglycerophosphatase and protein-tyrosine phosphatase 1 (PTPMT1, Q8WUK0); 1-acyl-sn-glycerol-3-phosphate acyltransferase epsilon (AGPAT5, Q9NUQ2)

## Metabolites
CDP-DG(a-21:0/i-16:0); CDP-DG(i-13:0/i-21:0); CL(i-13:0/i-21:0/a-21:0/i-16:0); Coenzyme A; Cytidine monophosphate; Cytidine triphosphate; Dihydroxyacetone phosphate; Glycerol 3-phosphate; Hydrogen Ion; Isoheneicosanoyl-CoA; Isotridecanoyl-CoA; LPA(i-13:0/0:0); NAD; NADH; PA(i-13:0/i-21:0); PG(i-13:0/i-21:0); PGP(i-13:0/i-21:0); Phosphate; Pyrophosphate; Water

## References
PMID 16678169, PMID 21173190, PMID 22409430, PMID 18238778, PMID 16460752, PMID 24549054, PMID 7772607, PMID 14702039, PMID 17974005